One subsystem of blankName (saracardoso/Metabolic_Models), a genome-scale metabolic model of Homo sapiens: 10 reactions and 4 genes.

reaction | equation | compartment | EC | gene rule | PMID
MAR03960 | 2 H+ + 2 O2- => H2O2 + O2 | cytosol | 1.15.1.1 | SOD3 or SOD2 or SOD1 | 17603022, 6240978, 7876265 Closed in the default model.
MAR03980 | 2 H2O2 => 2 H2O + O2 | cytosol | 1.11.1.6 | CAT | 12054464, 1657986
MAR03982 | 2 H2O2 => 2 H2O + O2 | mitochondria | 1.11.1.6 | CAT | 12054464, 1657986
MAR04767 | bilirubin + bilirubin-bisglucuronoside => 2 bilirubin-monoglucuronoside | endoplasmic reticulum | 2.4.1.95 | - | -
MAR06608 | hydroxide => hydroxyl radical | cytosol | - | - | - Closed in the default model.
MAR08409 | 2 H+ + 2 O2- => H2O2 + O2 | extracellular | 1.15.1.1 | SOD3 | - Closed in the default model.
MAR08410 | 2 H+ + 2 O2- => H2O2 + O2 | mitochondria | 1.15.1.1 | SOD2 | -
MAR08413 | 2 H+ + 2 O2- => H2O2 + O2 | nucleus | 1.15.1.1 | SOD1 | -
MAR08415 | 2 H+ + 2 O2- => H2O2 + O2 | peroxisome | 1.15.1.1 | SOD1 | -
Catalase | 2 H2O2 => 2 H2O + O2 | endoplasmic reticulum | - | - | -

Genes: SOD3, SOD2, SOD1, CAT

Subsystem: ROS detoxification